Biosynthesis of secondary metabolites - Cyanobacterium endosymbiont of Epithemia turgida (part 2 of 2)
KEGG pathway ceo01110
Organism: Cyanobacterium endosymbiont of Epithemia turgida (Prokaryotes > Bacteria > Cyanobacteriota > unclassified Cyanobacteria)
Derived from the reference map by orthology, which does not show that the pathway is active here.

[Further reactions]
- Glycine <=> Ammonia. Glycine + Tetrahydrofolate + NAD+ <=> 5,10-Methylenetetrahydrofolate + Ammonia + CO2 + NADH + H+ (R01221, EC 1.4.1.27). Catalysed by glycine cleavage system P protein (glycine dehydrogenase): gcvP (ETSB_0657); dihydrolipoyl dehydrogenase: lpdA (ETSB_0415); glycine cleavage system T protein (aminomethyltransferase): gcvT (ETSB_1655); glycine cleavage system H protein: gcvH (ETSB_0444).
- Chorismate <=> 4-Hydroxybenzoate. 4-Hydroxybenzoate + Pyruvate <=> Chorismate (R01302, EC 4.1.3.40). Catalysed by chorismate lyase: ETSB_1843.
- 4-Hydroxybenzoate + all-trans-Polyprenyl diphosphate <=> 4-Hydroxy-3-polyprenylbenzoate. all-trans-Polyprenyl diphosphate + 4-Hydroxybenzoate <=> 4-Hydroxy-3-polyprenylbenzoate + Diphosphate (R05000, EC 2.5.1.39). Catalysed by 4-hydroxybenzoate polyprenyltransferase: ubiA (ETSB_0070).
- 4-Hydroxy-3-polyprenylbenzoate <=> 2-Polyprenylphenol. 2-Polyprenylphenol + CO2 <=> 4-Hydroxy-3-polyprenylbenzoate (R04985, EC 4.1.1.98). Catalysed by 4-hydroxy-3-polyprenylbenzoate decarboxylase: ETSB_0406; flavin prenyltransferase: ETSB_0387.
- 2-Polyprenyl-6-methoxyphenol <=> 2-Methoxy-6-all-trans-polyprenyl-1,4-benzoquinol. 2-Polyprenyl-6-methoxyphenol + Oxygen <=> 2-Methoxy-6-all-trans-polyprenyl-1,4-benzoquinol + H2O (R12658, EC 1.14.13.-). Catalysed by 2-octaprenyl-6-methoxyphenol hydroxylase: ETSB_0112.
- D-Fructose 6-phosphate <=> D-Mannose 6-phosphate. D-Mannose 6-phosphate <=> D-Fructose 6-phosphate (R00772, EC 5.3.1.8). Catalysed by mannose-6-phosphate isomerase: manA1 (ETSB_0652), manA2 (ETSB_1183).
- D-Mannose 6-phosphate <=> D-Mannose 1-phosphate (R01818, EC 5.4.2.8). Catalysed by mannose-1-phosphate guanylyltransferase / phosphomannomutase: ETSB_1136.
- D-Mannose 1-phosphate <=> GDP-mannose. GTP + D-Mannose 1-phosphate <=> Diphosphate + GDP-mannose (R00885, EC 2.7.7.13). Catalysed by mannose-1-phosphate guanylyltransferase: ETSB_0659; mannose-1-phosphate guanylyltransferase: manC (ETSB_0800); mannose-1-phosphate guanylyltransferase / phosphomannomutase: ETSB_1136.
- Uroporphyrinogen III <=> Precorrin 2. 2 S-Adenosyl-L-methionine + Uroporphyrinogen III <=> 2 S-Adenosyl-L-homocysteine + Precorrin 2 (R03194, EC 2.1.1.107). Catalysed by uroporphyrin-III C-methyltransferase: cobA (ETSB_1348); uroporphyrinogen III methyltransferase / synthase: hemD.
- Anthraniloyl-CoA <=> 2-Methylquinolin-4-ol. Anthraniloyl-CoA + 2 Malonyl-CoA <=> 2-Methylquinolin-4-ol + 3 CO2 + 3 CoA (R12049, EC 2.3.1.-). Catalysed by acyl carrier protein: acp (ETSB_1739).
- Indoleglycerol phosphate <=> Indole. Indoleglycerol phosphate <=> Indole + D-Glyceraldehyde 3-phosphate (R02340, EC 4.2.1.20). Catalysed by tryptophan synthase alpha chain: trpA; tryptophan synthase beta chain: trpB.
- L-Methionine <=> S-Adenosyl-L-methionine. Orthophosphate + Diphosphate + S-Adenosyl-L-methionine <=> ATP + L-Methionine + H2O (R00177, EC 2.5.1.6). Catalysed by S-adenosylmethionine synthetase: metK (ETSB_1381).
- Acetyl-CoA + Oxaloacetate <=> Citrate. Citrate + CoA <=> Acetyl-CoA + H2O + Oxaloacetate (R00351, EC 2.3.3.1). Catalysed by citrate synthase: gltA (ETSB_0411).
- Citrate <=> cis-Aconitate. Citrate <=> cis-Aconitate + H2O (R01325, EC 4.2.1.3). Catalysed by aconitate hydratase 2 / 2-methylisocitrate dehydratase: acnB (ETSB_0007).
- cis-Aconitate <=> Isocitrate. Isocitrate <=> cis-Aconitate + H2O (R01900, EC 4.2.1.3). Catalysed by aconitate hydratase 2 / 2-methylisocitrate dehydratase: acnB.
- L-Arogenate <=> L-Tyrosine. L-Arogenate + NADP+ <=> L-Tyrosine + CO2 + NADPH + H+ (R00733, EC 1.3.1.78). Catalysed by arogenate dehydrogenase (NADP+): tyrA (ETSB_0416).
- L-Arogenate <=> L-Phenylalanine. L-Arogenate <=> L-Phenylalanine + H2O + CO2 (R00691, EC 4.2.1.51). Catalysed by prephenate dehydratase: pheA.
- 2-Methyl-6-solanyl-1,4-benzoquinol <=> Plastoquinol-9. S-Adenosyl-L-methionine + 2-Methyl-6-solanyl-1,4-benzoquinol <=> S-Adenosyl-L-homocysteine + Plastoquinol-9 (R10709, EC 2.1.1.295). Catalysed by MPBQ/MSBQ methyltransferase: ETSB_0305.
- trans,trans-Farnesyl diphosphate <=> di-trans,poly-cis-Undecaprenyl diphosphate. trans,trans-Farnesyl diphosphate + 8 Isopentenyl diphosphate <=> di-trans,poly-cis-Undecaprenyl diphosphate + 8 Diphosphate (R06447, EC 2.5.1.31). Catalysed by undecaprenyl diphosphate synthase: uppS (ETSB_1500).
- Acyl-carrier protein + Malonyl-CoA <=> Malonyl-[acyl-carrier protein]. Malonyl-CoA + Acyl-carrier protein <=> CoA + Malonyl-[acyl-carrier protein] (R01626, EC 2.3.1.39). Catalysed by [acyl-carrier-protein] S-malonyltransferase: fabD (ETSB_1285).
- Acetyl-CoA <=> Malonyl-CoA. ATP + Acetyl-CoA + HCO3- <=> ADP + Orthophosphate + Malonyl-CoA (R00742, EC 6.4.1.2). Catalysed by acetyl-CoA carboxylase, biotin carboxylase subunit: accC (ETSB_0988); acetyl-CoA carboxylase carboxyl transferase subunit alpha: accA (ETSB_1714); acetyl-CoA carboxylase carboxyl transferase subunit beta: accD (ETSB_1311); acetyl-CoA carboxylase biotin carboxyl carrier protein: accB (ETSB_1821).
- cis-beta-D-Glucosyl-2-hydroxycinnamate <=> cis-2-Hydroxycinnamate. cis-beta-D-Glucosyl-2-hydroxycinnamate + H2O <=> cis-2-Hydroxycinnamate + D-Glucose (R04998, EC 3.2.1.21). Catalysed by beta-glucosidase: ETSB_0237.
- Malonyl-CoA <=> Dodecanoyl-[acyl-carrier protein]. Malonyl-CoA + Acetyl-CoA <=> Dodecanoyl-[acyl-carrier protein] (R11671). Catalysed by 3-oxoacyl-[acyl-carrier protein] reductase: fabG (ETSB_1904); enoyl-[acyl-carrier protein] reductase I: fabI (ETSB_1867); [acyl-carrier-protein] S-malonyltransferase: fabD.
- L-Aspartate <=> Oxaloacetate. L-Aspartate + 2-Oxoglutarate <=> Oxaloacetate + L-Glutamate (R00355, EC 2.6.1.1). Catalysed by aspartate aminotransferase: aspC.
- Pyruvate <=> Phosphoenolpyruvate. ATP + Pyruvate <=> ADP + Phosphoenolpyruvate (R00200, EC 2.7.1.40). Catalysed by pyruvate kinase: pykF (ETSB_1770).
- Pyruvate <=> Acetyl-CoA. Pyruvate + CoA + NAD+ <=> Acetyl-CoA + CO2 + NADH + H+ (R00209, EC 1.2.1.104). Catalysed by pyruvate dehydrogenase E1 component subunit alpha: pdhA (ETSB_0487); pyruvate dehydrogenase E1 component subunit beta: pdhB (ETSB_1753); dihydrolipoyl dehydrogenase: lpdA; pyruvate dehydrogenase E2 component (dihydrolipoyllysine-residue acetyltransferase): pdhC (ETSB_0466).
- 4-Coumarate <=> 4-Hydroxystyrene. 4-Coumarate <=> 4-Hydroxystyrene + CO2 (R02952, EC 4.1.1.102). Catalysed by flavin prenyltransferase: ETSB_0387.
- L-Tyrosine <=> 3-(4-Hydroxyphenyl)pyruvate. L-Tyrosine + 2-Oxoglutarate <=> 3-(4-Hydroxyphenyl)pyruvate + L-Glutamate (R00734, EC 2.6.1.1, 2.6.1.9). Catalysed by aspartate aminotransferase: aspC; histidinol-phosphate aminotransferase: hisC.
- Geranylgeranyl diphosphate <=> all-trans-Nonaprenyl diphosphate. Geranylgeranyl diphosphate + 5 Isopentenyl diphosphate <=> all-trans-Nonaprenyl diphosphate + 5 Diphosphate (R09251, EC 2.5.1.85). Catalysed by all-trans-nonaprenyl-diphosphate synthase: sds (ETSB_0422).
- Dimethylallyl diphosphate <=> tRNA containing 6-isopentenyladenosine. Dimethylallyl diphosphate + tRNA adenine <=> Diphosphate + tRNA containing 6-isopentenyladenosine (R01122, EC 2.5.1.75). Catalysed by tRNA dimethylallyltransferase: miaA (ETSB_1762).
- Dimethylallyl diphosphate <=> 1-Hydroxy-2-methyl-2-butenyl 4-diphosphate. Dimethylallyl diphosphate + 2 Oxidized ferredoxin + H2O <=> 1-Hydroxy-2-methyl-2-butenyl 4-diphosphate + 2 Reduced ferredoxin + 2 H+ (R08210, EC 1.17.7.4). Catalysed by 4-hydroxy-3-methylbut-2-en-1-yl diphosphate reductase: ETSB_1302.
- 2-Oxoglutarate <=> Succinyl-CoA. 2-Oxoglutarate + CoA + NAD+ <=> Succinyl-CoA + CO2 + NADH + H+ (R08549, EC 1.2.1.105). Catalysed by dihydrolipoyl dehydrogenase: lpdA.
- L-Glutamate <=> L-Glutamyl 5-phosphate. ATP + L-Glutamate <=> ADP + L-Glutamyl 5-phosphate (R00239, EC 2.7.2.11). Catalysed by glutamate 5-kinase: proB (ETSB_1079).
- L-Glutamate <=> N-Acetyl-L-glutamate. Acetyl-CoA + L-Glutamate <=> CoA + N-Acetyl-L-glutamate (R00259, EC 2.3.1.1). Catalysed by glutamate N-acetyltransferase / amino-acid N-acetyltransferase: argJ (ETSB_1517).
- N-Acetyl-L-glutamate <=> N-Acetyl-L-glutamate 5-phosphate. ATP + N-Acetyl-L-glutamate <=> ADP + N-Acetyl-L-glutamate 5-phosphate (R02649, EC 2.7.2.8). Catalysed by acetylglutamate kinase: argB (ETSB_0224).
- Uroporphyrinogen I <=> Coproporphyrinogen I. Uroporphyrinogen I <=> Coproporphyrinogen I + 4 CO2 (R04972, EC 4.1.1.37). Catalysed by uroporphyrinogen decarboxylase: hemE.
- Heme <=> Heme O. Heme + H2O + trans,trans-Farnesyl diphosphate <=> Heme O + Diphosphate (R07411, EC 2.5.1.141). Catalysed by heme o synthase: ctaB (ETSB_1764).
- Heme O <=> Heme A. Heme O + H2O + 2 Acceptor <=> Heme A + 2 Reduced acceptor (R07412, EC 1.17.99.9). Catalysed by heme a synthase: ETSB_1763.
- 3-Phospho-D-glycerate <=> 3-Phospho-D-glyceroyl phosphate. ATP + 3-Phospho-D-glycerate <=> ADP + 3-Phospho-D-glyceroyl phosphate (R01512, EC 2.7.2.3). Catalysed by phosphoglycerate kinase: pgk (ETSB_0602).
- 3-Phospho-D-glycerate <=> 3-Phosphonooxypyruvate. 3-Phospho-D-glycerate + NAD+ <=> 3-Phosphonooxypyruvate + NADH + H+ (R01513, EC 1.1.1.95). Catalysed by D-3-phosphoglycerate dehydrogenase / 2-oxoglutarate reductase: serA (ETSB_1292).
- L-Homocysteine <=> L-Methionine. 5-Methyltetrahydrofolate + L-Homocysteine <=> Tetrahydrofolate + L-Methionine (R00946, EC 2.1.1.13). Catalysed by 5-methyltetrahydrofolate--homocysteine methyltransferase: metH (ETSB_0394).
- 2-(2'-Methylthio)ethylmalic acid <=> 3-(2'-Methylthio)ethylmalic acid (R08620, EC 4.2.1.170). Catalysed by 3-isopropylmalate/(R)-2-methylmalate dehydratase large subunit: leuC.
- 2-Oxo-5-methylthiopentanoic acid <=> Homomethionine. 2-Oxo-5-methylthiopentanoic acid + L-Amino acid <=> Homomethionine + 2-Oxo acid (R08622, EC 2.6.1.-). Catalysed by branched-chain amino acid aminotransferase: ilvE.
- 2-Phospho-D-glycerate <=> Phosphoenolpyruvate. 2-Phospho-D-glycerate <=> Phosphoenolpyruvate + H2O (R00658, EC 4.2.1.11). Catalysed by enolase 1/2/3: eno (ETSB_1215).
- 2-Phospho-D-glycerate <=> 3-Phospho-D-glycerate (R01518, EC 5.4.2.12). Catalysed by 2,3-bisphosphoglycerate-independent phosphoglycerate mutase: gpmI (ETSB_1591).
- Ammonia <=> L-Glutamine. L-Glutamine + H2O <=> L-Glutamate + Ammonia (R00256, EC 3.5.1.2, 6.3.5.5). Catalysed by carbamoyl-phosphate synthase large subunit: carB; carbamoyl-phosphate synthase small subunit: carA; phosphoribosylformylglycinamidine synthase subunit PurQ / glutaminase: purQ (ETSB_0475).
- L-Proline <=> (S)-1-Pyrroline-5-carboxylate. L-Proline + NAD+ <=> (S)-1-Pyrroline-5-carboxylate + NADH + H+ (R01248, EC 1.5.1.2). Catalysed by pyrroline-5-carboxylate reductase: proC (ETSB_1042).
- L-Proline <=> (S)-1-Pyrroline-5-carboxylate. L-Proline + NADP+ <=> (S)-1-Pyrroline-5-carboxylate + NADPH + H+ (R01251, EC 1.5.1.2). Catalysed by pyrroline-5-carboxylate reductase: proC.
- ATP + Glycerol <=> ADP + sn-Glycerol 3-phosphate (R00847, EC 2.7.1.30). Catalysed by glycerol kinase: glpK (ETSB_0300).
- Phosphatidate <=> CDP-diacylglycerol. CTP + Phosphatidate <=> Diphosphate + CDP-diacylglycerol (R01799, EC 2.7.7.41). Catalysed by phosphatidate cytidylyltransferase: cdsA (ETSB_0607).
- Phosphatidate <=> 1-Acyl-sn-glycerol 3-phosphate. Phosphatidate + CoA <=> 1-Acyl-sn-glycerol 3-phosphate + Acyl-CoA (R02241, EC 2.3.1.51). Catalysed by 1-acyl-sn-glycerol-3-phosphate acyltransferase: ETSB_0085, plsC (ETSB_0342).
- 1,2-Diacyl-sn-glycerol <=> Phosphatidate. ATP + 1,2-Diacyl-sn-glycerol <=> ADP + Phosphatidate (R02240, EC 2.7.1.107). Catalysed by diacylglycerol kinase (ATP): dgkA (ETSB_1805).
- Links Triacylglycerol and 1,2-Diacyl-sn-glycerol. Triacylglycerol + CoA <=> 1,2-Diacyl-sn-glycerol + Acyl-CoA (R02251, EC 2.3.1.20). Catalysed by diacylglycerol/phytol O-acyltransferase: ETSB_1518.
- Links 1,2-Diacyl-sn-glycerol and Sulfoquinovosyldiacylglycerol. UDP-6-sulfoquinovose + 1,2-Diacyl-sn-glycerol <=> Sulfoquinovosyldiacylglycerol + UDP (R06867). Catalysed by sulfoquinovosyltransferase: sqdX (ETSB_1436).
- ADP <=> ATP. ATP + NDP <=> ADP + Nucleoside triphosphate (R00331, EC 2.7.4.6). Catalysed by nucleoside-diphosphate kinase: ndk (ETSB_1596).
- L-Glutamate 5-semialdehyde <=> L-Glutamyl 5-phosphate. L-Glutamate 5-semialdehyde + Orthophosphate + NADP+ <=> L-Glutamyl 5-phosphate + NADPH + H+ (R03313, EC 1.2.1.41). Catalysed by glutamate-5-semialdehyde dehydrogenase: proA1 (ETSB_0282), proA2 (ETSB_1549).
- N-Acetyl-L-glutamate 5-semialdehyde <=> N-Acetyl-L-glutamate 5-phosphate. N-Acetyl-L-glutamate 5-semialdehyde + Orthophosphate + NADP+ <=> N-Acetyl-L-glutamate 5-phosphate + NADPH + H+ (R03443, EC 1.2.1.38). Catalysed by N-acetyl-gamma-glutamyl-phosphate reductase: argC (ETSB_1926).
- S-Adenosylmethioninamine + Putrescine <=> Spermidine. S-Adenosylmethioninamine + Putrescine <=> 5'-Methylthioadenosine + Spermidine (R01920, EC 2.5.1.16). Catalysed by spermidine synthase: ETSB_0283, ETSB_1874.
- sn-Glycerol 3-phosphate <=> Glycerone phosphate. sn-Glycerol 3-phosphate + FAD <=> Glycerone phosphate + FADH2 (R00848, EC 1.1.5.3). Catalysed by glycerol-3-phosphate dehydrogenase: glpD (ETSB_0225).
- sn-Glycerol 3-phosphate <=> 1-Acyl-sn-glycerol 3-phosphate. Acyl phosphate + sn-Glycerol 3-phosphate <=> 1-Acyl-sn-glycerol 3-phosphate + Orthophosphate (R12241, EC 2.3.1.275). Catalysed by acyl phosphate:glycerol-3-phosphate acyltransferase: ETSB_1813.
- D-Ribulose 5-phosphate <=> D-Xylulose 5-phosphate (R01529, EC 5.1.3.1). Catalysed by ribulose-phosphate 3-epimerase: rpe (ETSB_1009).
- 2-Polyprenyl-6-methoxyphenol <=> 2-Polyprenyl-6-methoxy-1,4-benzoquinone. 2-Polyprenyl-6-methoxyphenol + Oxygen <=> 2-Polyprenyl-6-methoxy-1,4-benzoquinone + H2O (R08773, EC 1.14.13.-). Catalysed by 2-octaprenyl-6-methoxyphenol hydroxylase: ETSB_0112.
- D-Fructose 1,6-bisphosphate <=> Glycerone phosphate + D-Glyceraldehyde 3-phosphate (R01068, EC 4.1.2.13). Catalysed by fructose-bisphosphate aldolase, class II: ETSB_1812.
- D-Glyceraldehyde 3-phosphate <=> Glycerone phosphate (R01015, EC 5.3.1.1). Catalysed by triosephosphate isomerase (TIM): tpiA (ETSB_1524).
- D-Glyceraldehyde 3-phosphate <=> 3-Phospho-D-glyceroyl phosphate. D-Glyceraldehyde 3-phosphate + Orthophosphate + NAD+ <=> 3-Phospho-D-glyceroyl phosphate + NADH + H+ (R01061, EC 1.2.1.12). Catalysed by glyceraldehyde 3-phosphate dehydrogenase (phosphorylating): gap (ETSB_0045).
- D-Glyceraldehyde 3-phosphate + D-Fructose 6-phosphate <=> D-Erythrose 4-phosphate + D-Xylulose 5-phosphate. D-Fructose 6-phosphate + D-Glyceraldehyde 3-phosphate <=> D-Erythrose 4-phosphate + D-Xylulose 5-phosphate (R01067, EC 2.2.1.1). Catalysed by transketolase: tktA (ETSB_0182).
- D-Glyceraldehyde 3-phosphate + Sedoheptulose 7-phosphate <=> D-Xylulose 5-phosphate + D-Ribose 5-phosphate. Sedoheptulose 7-phosphate + D-Glyceraldehyde 3-phosphate <=> D-Ribose 5-phosphate + D-Xylulose 5-phosphate (R01641, EC 2.2.1.1). Catalysed by transketolase: tktA.
- D-Ribose 5-phosphate <=> 5-Phospho-alpha-D-ribose 1-diphosphate. ATP + D-Ribose 5-phosphate <=> AMP + 5-Phospho-alpha-D-ribose 1-diphosphate (R01049, EC 2.7.6.1). Catalysed by ribose-phosphate pyrophosphokinase: prsA (ETSB_1779).
- D-Ribose 5-phosphate <=> D-Ribulose 5-phosphate (R01056, EC 5.3.1.6). Catalysed by ribose 5-phosphate isomerase A: rpiA (ETSB_0448).
- D-Glyceraldehyde 3-phosphate + Sedoheptulose 7-phosphate <=> D-Erythrose 4-phosphate + D-Fructose 6-phosphate. Sedoheptulose 7-phosphate + D-Glyceraldehyde 3-phosphate <=> D-Erythrose 4-phosphate + D-Fructose 6-phosphate (R08575, EC 2.2.1.2). Catalysed by transaldolase: talA (ETSB_1132).
- D-Fructose 6-phosphate <=> D-Fructose 1,6-bisphosphate. D-Fructose 1,6-bisphosphate + H2O <=> D-Fructose 6-phosphate + Orthophosphate (R00762, EC 3.1.3.11). Catalysed by fructose-1,6-bisphosphatase I: ETSB_1781.
- 2-Oxoadipate <=> Glutaryl-CoA. 2-Oxoadipate + CoA + NAD+ <=> Glutaryl-CoA + CO2 + NADH + H+ (R01933, EC 1.2.1.-). Catalysed by dihydrolipoyl dehydrogenase: lpdA.
- Indole <=> L-Tryptophan. L-Serine + Indole <=> L-Tryptophan + H2O (R00674, EC 4.2.1.20). Catalysed by tryptophan synthase alpha chain: trpA; tryptophan synthase beta chain: trpB.
- S-Adenosyl-L-methionine <=> S-Adenosylmethioninamine. S-Adenosyl-L-methionine + H+ <=> S-Adenosylmethioninamine + CO2 (R00178, EC 4.1.1.50). Catalysed by S-adenosylmethionine decarboxylase: ETSB_0297.
- L-Arginine <=> Agmatine. L-Arginine <=> Agmatine + CO2 (R00566, EC 4.1.1.19). Catalysed by arginine decarboxylase: ETSB_1522.
- Isocitrate <=> Oxalosuccinate. Isocitrate + NADP+ <=> Oxalosuccinate + NADPH + H+ (R01899, EC 1.1.1.42). Catalysed by isocitrate dehydrogenase: icd (ETSB_1737).
- Oxalosuccinate <=> 2-Oxoglutarate. Oxalosuccinate <=> 2-Oxoglutarate + CO2 (R00268, EC 1.1.1.42). Catalysed by isocitrate dehydrogenase: icd.
- (S)-Malate <=> Fumarate. (S)-Malate <=> Fumarate + H2O (R01082, EC 4.2.1.2). Catalysed by fumarate hydratase, class II: fumC (ETSB_1211).
- D-Glucose 1-phosphate <=> alpha-D-Glucose 6-phosphate (R00959, EC 5.4.2.2). Catalysed by phosphoglucomutase: pgm (ETSB_0064).
- alpha-D-Glucose 6-phosphate <=> beta-D-Glucose 6-phosphate (R02739, EC 5.3.1.9). Catalysed by glucose-6-phosphate isomerase: pgi (ETSB_0989).
- beta-D-Glucose 6-phosphate <=> D-Glucono-1,5-lactone 6-phosphate. beta-D-Glucose 6-phosphate + NADP+ <=> D-Glucono-1,5-lactone 6-phosphate + NADPH + H+ (R02736, EC 1.1.1.363, 1.1.1.49). Catalysed by glucose-6-phosphate 1-dehydrogenase: zwf (ETSB_1782).
- D-Glucono-1,5-lactone 6-phosphate <=> 6-Phospho-D-gluconate. D-Glucono-1,5-lactone 6-phosphate + H2O <=> 6-Phospho-D-gluconate (R02035, EC 3.1.1.31). Catalysed by 6-phosphogluconolactonase: pgl (ETSB_1792).
- 6-Phospho-D-gluconate <=> D-Ribulose 5-phosphate. 6-Phospho-D-gluconate + NADP+ <=> D-Ribulose 5-phosphate + CO2 + NADPH + H+ (R01528, EC 1.1.1.44). Catalysed by 6-phosphogluconate dehydrogenase: gnd (ETSB_0060).
- 6-Phospho-D-gluconate <=> D-Ribulose 5-phosphate. 6-Phospho-D-gluconate + NAD+ <=> D-Ribulose 5-phosphate + CO2 + NADH + H+ (R10221, EC 1.1.1.343). Catalysed by 6-phosphogluconate dehydrogenase: gnd.
- beta-D-Glucose 6-phosphate <=> D-Glucono-1,5-lactone 6-phosphate. beta-D-Glucose 6-phosphate + NAD+ <=> D-Glucono-1,5-lactone 6-phosphate + NADH + H+ (R10907, EC 1.1.1.363). Catalysed by glucose-6-phosphate 1-dehydrogenase: zwf.
- alpha-D-Glucose 6-phosphate <=> beta-D-Fructose 6-phosphate (R02740, EC 5.3.1.9). Catalysed by glucose-6-phosphate isomerase: pgi.
- alpha-D-Glucose 6-phosphate <=> D-Fructose 6-phosphate (R13199, EC 5.3.1.9). Catalysed by glucose-6-phosphate isomerase: pgi.
- D-Glucose 1-phosphate <=> D-Glucose 6-phosphate (R08639, EC 5.4.2.2). Catalysed by phosphoglucomutase: pgm.
- D-Glucose 6-phosphate <=> D-Glucose. ATP + D-Glucose <=> ADP + D-Glucose 6-phosphate (R00299, EC 2.7.1.2). Catalysed by glucokinase: glk (ETSB_1912); glucokinase: ETSB_1654.
- D-Gluconic acid <=> 6-Phospho-D-gluconate. ATP + D-Gluconic acid <=> ADP + 6-Phospho-D-gluconate (R01737, EC 2.7.1.12). Catalysed by gluconokinase: ETSB_1786.
- D-Glucose 6-phosphate <=> D-Fructose 6-phosphate (R00771, EC 5.3.1.9). Catalysed by glucose-6-phosphate isomerase: pgi.
- 1D-myo-Inositol 3-phosphate <=> myo-Inositol. 1D-myo-Inositol 3-phosphate + H2O <=> myo-Inositol + Orthophosphate (R01187, EC 3.1.3.25). Catalysed by myo-inositol-1(or 4)-monophosphatase: ETSB_0270, ETSB_1270.
- Starch <=> D-Glucose 1-phosphate. Starch + Orthophosphate <=> Amylose + D-Glucose 1-phosphate (R02111, EC 2.4.1.1). Catalysed by glycogen phosphorylase: glgP (ETSB_1057); 4-alpha-glucanotransferase: malQ (ETSB_1720).
- Succinate <=> Succinyl-CoA. ATP + Succinate + CoA <=> ADP + Orthophosphate + Succinyl-CoA (R00405, EC 6.2.1.5). Catalysed by succinyl-CoA synthetase alpha subunit: sucD (ETSB_0366); succinyl-CoA synthetase beta subunit: sucC (ETSB_0367).
- gamma-Carotene <=> Chlorobactene. gamma-Carotene + 2 Acceptor <=> Chlorobactene + 2 Reduced acceptor (R07541, EC 1.3.99.39). Catalysed by carotenoid phi-ring synthase / carotenoid chi-ring synthase: ETSB_1389.
- (2'S)-Deoxymyxol 2'-alpha-L-fucoside <=> (3R,2'S)-Myxol 2'-alpha-L-fucoside (R07556, EC 1.14.13.-). Catalysed by beta-carotene hydroxylase: crtR.
- Geranyl diphosphate <=> all-trans-Nonaprenyl diphosphate. Geranyl diphosphate + 7 Isopentenyl diphosphate <=> all-trans-Nonaprenyl diphosphate + 7 Diphosphate (R09250, EC 2.5.1.84). Catalysed by all-trans-nonaprenyl-diphosphate synthase: sds.
- Links Echinenone and 3'-Hydroxyechinenone. Echinenone + 2 Reduced ferredoxin + H+ + Oxygen <=> 3'-Hydroxyechinenone + 2 Oxidized ferredoxin + H2O (R07561, EC 1.14.13.-). Catalysed by beta-carotene hydroxylase: crtR.
- Penicillin <=> Penicilloic acid. Penicillin + H2O <=> Penicilloic acid (R06363, EC 3.5.2.6). Catalysed by beta-lactamase class A: ETSB_1059.
- Fe-coproporphyrin III <=> Coproporphyrin III. Fe-coproporphyrin III + 2 H+ <=> Coproporphyrin III + Fe2+ (R11329, EC 4.99.1.9). Catalysed by protoporphyrin/coproporphyrin ferrochelatase: hemH.
- Aminofructose 6-phosphate <=> Iminoerythrose 4-phosphate. Aminofructose 6-phosphate + D-Ribose 5-phosphate <=> Iminoerythrose 4-phosphate + Sedoheptulose 7-phosphate (R06590, EC 2.2.1.1). Catalysed by transketolase: tktA.
- AMP <=> ADP. ATP + AMP <=> 2 ADP (R00127, EC 2.7.4.3). Catalysed by adenylate kinase: adk (ETSB_0517).
- IMP <=> 1-(5'-Phosphoribosyl)-5-formamido-4-imidazolecarboxamide. IMP + H2O <=> 1-(5'-Phosphoribosyl)-5-formamido-4-imidazolecarboxamide (R01127, EC 3.5.4.10). Catalysed by phosphoribosylaminoimidazolecarboxamide formyltransferase / IMP cyclohydrolase: purH (ETSB_0469).
- IMP <=> Xanthosine 5'-phosphate. IMP + NAD+ + H2O <=> Xanthosine 5'-phosphate + NADH + H+ (R01130, EC 1.1.1.205). Catalysed by IMP dehydrogenase: guaB (ETSB_1840).
- Xanthosine 5'-phosphate <=> Xanthosine. Xanthosine 5'-phosphate + H2O <=> Xanthosine + Orthophosphate (R02719, EC 3.1.3.5). Catalysed by 5'/3'-nucleotidase: surE (ETSB_1164).
- L-Asparagine <=> L-Aspartate. L-Asparagine + H2O <=> L-Aspartate + Ammonia (R00485, EC 3.5.1.1). Catalysed by L-asparaginase: ETSB_0071.
- Sulfate <=> Adenylyl sulfate. ATP + Sulfate <=> Diphosphate + Adenylyl sulfate (R00529, EC 2.7.7.4). Catalysed by sulfate adenylyltransferase: sat (ETSB_0383).
- 5-Phosphoribosylamine <=> 5-Phospho-alpha-D-ribose 1-diphosphate. 5-Phosphoribosylamine + Diphosphate + L-Glutamate <=> L-Glutamine + 5-Phospho-alpha-D-ribose 1-diphosphate + H2O (R01072, EC 2.4.2.14). Catalysed by amidophosphoribosyltransferase: ETSB_1902.
- L-Leucine <=> 4-Methyl-2-oxopentanoate. L-Leucine + 2-Oxoglutarate <=> 4-Methyl-2-oxopentanoate + L-Glutamate (R01090, EC 2.6.1.42). Catalysed by branched-chain amino acid aminotransferase: ilvE.
- beta-D-Glucose <=> beta-D-Glucose 6-phosphate. ATP + beta-D-Glucose <=> ADP + beta-D-Glucose 6-phosphate (R01600, EC 2.7.1.2). Catalysed by glucokinase: glk; glucokinase: ETSB_1654.
- alpha-D-Glucose <=> alpha-D-Glucose 6-phosphate. ATP + alpha-D-Glucose <=> ADP + alpha-D-Glucose 6-phosphate (R01786, EC 2.7.1.2). Catalysed by glucokinase: glk; glucokinase: ETSB_1654.
- N-Acetylornithine <=> N-Acetyl-L-glutamate 5-semialdehyde. N-Acetylornithine + 2-Oxoglutarate <=> N-Acetyl-L-glutamate 5-semialdehyde + L-Glutamate (R02283, EC 2.6.1.11). Catalysed by acetylornithine/N-succinyldiaminopimelate aminotransferase: argD (ETSB_1848).
- Bilirubin <=> Biliverdin. Bilirubin + NAD+ <=> Biliverdin + NADH + H+ (R02391, EC 1.3.1.24). Catalysed by biliverdin reductase: bvdR (ETSB_0923).
- Bilirubin <=> Biliverdin. Bilirubin + NADP+ <=> Biliverdin + NADPH + H+ (R02393, EC 1.3.1.24). Catalysed by biliverdin reductase: bvdR.
- Prunasin <=> Mandelonitrile. Prunasin + H2O <=> Mandelonitrile + D-Glucose (R02558, EC 3.2.1.21). Catalysed by beta-glucosidase: ETSB_0237.
- Prunasin <=> Amygdalin. Prunasin + D-Glucose <=> Amygdalin + H2O (R02985, EC 3.2.1.21). Catalysed by beta-glucosidase: ETSB_0237.
- 5-Phosphoribosylamine <=> 5'-Phosphoribosylglycinamide. ATP + 5-Phosphoribosylamine + Glycine <=> ADP + Orthophosphate + 5'-Phosphoribosylglycinamide (R04144, EC 6.3.4.13). Catalysed by phosphoribosylamine---glycine ligase: purD (ETSB_1200).
- 5'-Phosphoribosylglycinamide <=> 5'-Phosphoribosyl-N-formylglycinamide. 10-Formyltetrahydrofolate + 5'-Phosphoribosylglycinamide <=> Tetrahydrofolate + 5'-Phosphoribosyl-N-formylglycinamide (R04325, EC 2.1.2.2). Catalysed by phosphoribosylglycinamide formyltransferase 1: purN (ETSB_0638).
- 5'-Phosphoribosyl-N-formylglycinamide <=> 2-(Formamido)-N1-(5'-phosphoribosyl)acetamidine. ATP + 5'-Phosphoribosyl-N-formylglycinamide + L-Glutamine + H2O <=> ADP + Orthophosphate + 2-(Formamido)-N1-(5'-phosphoribosyl)acetamidine + L-Glutamate (R04463, EC 6.3.5.3). Catalysed by phosphoribosylformylglycinamidine synthase subunit PurS: ETSB_0476; phosphoribosylformylglycinamidine synthase subunit PurQ / glutaminase: purQ; phosphoribosylformylglycinamidine synthase subunit PurL: purL (ETSB_1903).
- 2-(Formamido)-N1-(5'-phosphoribosyl)acetamidine <=> Aminoimidazole ribotide. ATP + 2-(Formamido)-N1-(5'-phosphoribosyl)acetamidine <=> ADP + Orthophosphate + Aminoimidazole ribotide (R04208, EC 6.3.3.1). Catalysed by phosphoribosylformylglycinamidine cyclo-ligase: purM (ETSB_1052).
- Aminoimidazole ribotide <=> 5-Carboxyamino-1-(5-phospho-D-ribosyl)imidazole. ATP + Aminoimidazole ribotide + HCO3- <=> ADP + Orthophosphate + 5-Carboxyamino-1-(5-phospho-D-ribosyl)imidazole (R07404, EC 6.3.4.18). Catalysed by 5-(carboxyamino)imidazole ribonucleotide synthase: purK (ETSB_1106).
- 5-Carboxyamino-1-(5-phospho-D-ribosyl)imidazole <=> 1-(5-Phospho-D-ribosyl)-5-amino-4-imidazolecarboxylate (R07405, EC 5.4.99.18). Catalysed by 5-(carboxyamino)imidazole ribonucleotide mutase: purE (ETSB_0978).
- 1-(5-Phospho-D-ribosyl)-5-amino-4-imidazolecarboxylate <=> 1-(5'-Phosphoribosyl)-5-amino-4-(N-succinocarboxamide)-imidazole. ATP + 1-(5-Phospho-D-ribosyl)-5-amino-4-imidazolecarboxylate + L-Aspartate <=> ADP + Orthophosphate + 1-(5'-Phosphoribosyl)-5-amino-4-(N-succinocarboxamide)-imidazole (R04591, EC 6.3.2.6). Catalysed by phosphoribosylaminoimidazole-succinocarboxamide synthase: purC (ETSB_1275).
- 1-(5'-Phosphoribosyl)-5-amino-4-(N-succinocarboxamide)-imidazole <=> 1-(5'-Phosphoribosyl)-5-amino-4-imidazolecarboxamide. 1-(5'-Phosphoribosyl)-5-amino-4-(N-succinocarboxamide)-imidazole <=> Fumarate + 1-(5'-Phosphoribosyl)-5-amino-4-imidazolecarboxamide (R04559, EC 4.3.2.2). Catalysed by adenylosuccinate lyase: purB (ETSB_1820).
- 1-(5'-Phosphoribosyl)-5-amino-4-imidazolecarboxamide <=> 1-(5'-Phosphoribosyl)-5-formamido-4-imidazolecarboxamide. 10-Formyltetrahydrofolate + 1-(5'-Phosphoribosyl)-5-amino-4-imidazolecarboxamide <=> Tetrahydrofolate + 1-(5'-Phosphoribosyl)-5-formamido-4-imidazolecarboxamide (R04560, EC 2.1.2.3). Catalysed by phosphoribosylaminoimidazolecarboxamide formyltransferase / IMP cyclohydrolase: purH.
- Diplopterol <=> Squalene. Squalene + H2O <=> Diplopterol (R07323, EC 4.2.1.129). Catalysed by squalene-hopene/tetraprenyl-beta-curcumene cyclase: shc (ETSB_1175).
- UDP-glucose <=> D-Glucose 1-phosphate. UTP + D-Glucose 1-phosphate <=> Diphosphate + UDP-glucose (R00289, EC 2.7.7.9). Catalysed by UTP---glucose-1-phosphate uridylyltransferase: ETSB_0659.
- Sucrose <=> D-Fructose. Sucrose + H2O <=> D-Fructose + D-Glucose (R00801, EC 3.2.1.20). Catalysed by alpha-glucosidase: malZ (ETSB_0028), ETSB_0170.
- Links UDP-glucose and UDP-6-sulfoquinovose. UDP-glucose + Sulfite <=> UDP-6-sulfoquinovose + H2O (R05775, EC 3.13.1.1). Catalysed by UDP-sulfoquinovose synthase: sqdB (ETSB_1310).
- Prephytoene diphosphate <=> all-trans-Phytoene + Diphosphate (R07270, EC 2.5.1.32). Catalysed by 15-cis-phytoene synthase: crtB.
- Enzyme N6-(dihydrolipoyl)lysine + NAD+ <=> Enzyme N6-(lipoyl)lysine + NADH + H+ (R07618, EC 1.8.1.4). Catalysed by dihydrolipoyl dehydrogenase: lpdA.

[Other genes on the map]
- plsX (ETSB_1287): putative glycerol-3-phosphate acyltransferase PlsX [K03621; EC 2.3.1.274]
- ETSB_0825: nitrilase/cyanide hydratase and apolipoprotein N-acyltransferase [K12251; EC 3.5.1.53]

[Modules complete in this genome]
- Lysine biosynthesis, DAP aminotransferase pathway, aspartate => lysine (M00527)
- Valine/isoleucine biosynthesis, pyruvate => valine / 2-oxobutanoate => isoleucine (M00019)
- Cysteine biosynthesis, serine => cysteine (M00021)
- Tryptophan biosynthesis, chorismate => tryptophan (M00023)
- Threonine biosynthesis, aspartate => homoserine => threonine (M00018)
- Heme biosynthesis, plants and bacteria, glutamate => heme (M00121)
- Lycopene biosynthesis, geranylgeranyl-PP => lycopene (M00097)
- Leucine biosynthesis, 2-oxoisovalerate => 2-oxoisocaproate (M00432)
- Zeaxanthin biosynthesis, lycopene => beta-carotene => zeaxanthin (M01045)
